MetaCyc:L-serine biosynthesis I in an organism or community that the file does not name
Subsystem of Model Exported from COBRA Toolbox (emilpaulitz/PCM), a genome-scale metabolic model of an organism or community that the file does not name. It holds 11 reactions and 6 genes.

- H2O, water + O-Phosphoserine + 4.28153 prot_G00334 -> Orthophosphate + Serine in the chloroplast. O-phospho-L-serine phosphohydrolase (EC 3.1.3.3), encoded by ATws_4_1G27380. Rhea 21208, 21209; KEGG R00582; MetaNetX MNXR162386.
- 3-Phosphoglycerate + NAD+ + 0.103971 prot_G00149 -> NADH + H+, proton + 3-Phosphohydroxypyruvate in the chloroplast. 3-Phospho-D-glycerate:NAD+ 2-oxidoreductase (EC 1.1.1.95), encoded by ATws_4_1G26530. Rhea 12641, 12642; KEGG R01513; MetaNetX MNXR102527.
- NADH + H+, proton + 3-Phosphohydroxypyruvate + 0.00622726 prot_G00149 -> 3-Phosphoglycerate + NAD+ in the chloroplast. 3-Phospho-D-glycerate:NAD+ 2-oxidoreductase (reversible) (EC 1.1.1.95), encoded by ATws_4_1G26530. Rhea 12641, 12642; KEGG R01513; MetaNetX MNXR102527.
- 3-Phosphoglycerate + NAD+ + 0.0970338 prot_G00759 -> NADH + H+, proton + 3-Phosphohydroxypyruvate in the chloroplast. 3-Phospho-D-glycerate:NAD+ 2-oxidoreductase (EC 1.1.1.95), encoded by ATws_4_3G28620. Rhea 12641, 12642; KEGG R01513; MetaNetX MNXR102527.
- NADH + H+, proton + 3-Phosphohydroxypyruvate + 0.00581177 prot_G00759 -> 3-Phosphoglycerate + NAD+ in the chloroplast. 3-Phospho-D-glycerate:NAD+ 2-oxidoreductase (reversible) (EC 1.1.1.95), encoded by ATws_4_3G28620. Rhea 12641, 12642; KEGG R01513; MetaNetX MNXR102527.
- 3-Phosphoglycerate + NAD+ + 0.0987901 prot_G01004 -> NADH + H+, proton + 3-Phosphohydroxypyruvate in the chloroplast. 3-Phospho-D-glycerate:NAD+ 2-oxidoreductase (EC 1.1.1.95), encoded by ATws_4_4G41490. Rhea 12641, 12642; KEGG R01513; MetaNetX MNXR102527.
- NADH + H+, proton + 3-Phosphohydroxypyruvate + 0.00591697 prot_G01004 -> 3-Phosphoglycerate + NAD+ in the chloroplast. 3-Phospho-D-glycerate:NAD+ 2-oxidoreductase (reversible) (EC 1.1.1.95), encoded by ATws_4_4G41490. Rhea 12641, 12642; KEGG R01513; MetaNetX MNXR102527.
- Glutamate + 3-Phosphohydroxypyruvate + 0.747607 prot_G00492 -> alpha-Ketoglutarate, 2-Oxoglutarate + O-Phosphoserine in the chloroplast. 3-Phosphoserine:2-oxoglutarate aminotransferase (reversible) (EC 2.6.1.52), encoded by ATws_4_2G17690. Rhea 14329, 14330; KEGG R04173; MetaNetX MNXR162393.
- alpha-Ketoglutarate, 2-Oxoglutarate + O-Phosphoserine + 0.747607 prot_G00492 -> Glutamate + 3-Phosphohydroxypyruvate in the chloroplast. 3-Phosphoserine:2-oxoglutarate aminotransferase (EC 2.6.1.52), encoded by ATws_4_2G17690. Rhea 14329, 14330; KEGG R04173; MetaNetX MNXR162393.
- Glutamate + 3-Phosphohydroxypyruvate + 0.757377 prot_G01026 -> alpha-Ketoglutarate, 2-Oxoglutarate + O-Phosphoserine in the chloroplast. 3-Phosphoserine:2-oxoglutarate aminotransferase (reversible) (EC 2.6.1.52), encoded by ATws_4_4G42880. Rhea 14329, 14330; KEGG R04173; MetaNetX MNXR162393.
- alpha-Ketoglutarate, 2-Oxoglutarate + O-Phosphoserine + 0.757377 prot_G01026 -> Glutamate + 3-Phosphohydroxypyruvate in the chloroplast. 3-Phosphoserine:2-oxoglutarate aminotransferase (EC 2.6.1.52), encoded by ATws_4_4G42880. Rhea 14329, 14330; KEGG R04173; MetaNetX MNXR162393.

Genes: ATws_4_1G27380, ATws_4_1G26530, ATws_4_3G28620, ATws_4_4G41490, ATws_4_2G17690, ATws_4_4G42880